One subsystem of azospira_genomic (mishakula-group/community_sampling), a genome-scale metabolic model of an organism or community that the file does not name: 28 reactions and 8 genes.
The model file names no subsystems; reactions are grouped by the subsystem or pathway that their identifiers have in BiGG, VMH, KEGG or MetaCyc, so a group may be only a fragment of its pathway.

1. Butanoate:CoA ligase (AMP-forming), EC 6.2.1.3
   ATP0 [oryzae_c] + CoA0 [oryzae_c] + Butyrate0 [oryzae_c] + 0.01 oryzae_rxn00873_oryzae_c0_oryzae_c upper bound [fraction_reaction] -> PPi0 [oryzae_c] + H+0 [oryzae_c] + AMP0 [oryzae_c] + Butyryl-CoA0 [oryzae_c]
   Genes: oryzae_NC_016616_1_2983166_2981532 or oryzae_NC_016616_1_323658_322048 or oryzae_NC_016616_1_3448356_3446677 or oryzae_NC_016616_1_638917_637235

2. fatty-acid--CoA ligase (Iso-C16:1), EC 6.2.1.3
   ATP0 [oryzae_c] + CoA0 [oryzae_c] + Fatty acid (Iso-C160 [oryzae_c] + 0.01 oryzae_rxn10019_oryzae_c0_oryzae_c upper bound [fraction_reaction] <-> PPi0 [oryzae_c] + H+0 [oryzae_c] + AMP0 [oryzae_c] + Iso-C160 [oryzae_c] + 0.01 oryzae_rxn10019_oryzae_c0_oryzae_c lower bound [fraction_reaction]
   Genes: oryzae_NC_016616_1_2983166_2981532 or oryzae_NC_016616_1_323658_322048 or oryzae_NC_016616_1_3448356_3446677 or oryzae_NC_016616_1_638917_637235

3. fatty-acid--CoA ligase (anteiso-C17:1), EC 6.2.1.3
   ATP0 [oryzae_c] + CoA0 [oryzae_c] + Fatty acid (Anteiso-C170 [oryzae_c] + 0.01 oryzae_rxn10020_oryzae_c0_oryzae_c upper bound [fraction_reaction] <-> PPi0 [oryzae_c] + H+0 [oryzae_c] + AMP0 [oryzae_c] + Anteiso-C170 [oryzae_c] + 0.01 oryzae_rxn10020_oryzae_c0_oryzae_c lower bound [fraction_reaction]
   Genes: oryzae_NC_016616_1_2983166_2981532 or oryzae_NC_016616_1_323658_322048 or oryzae_NC_016616_1_3448356_3446677 or oryzae_NC_016616_1_638917_637235

4. fatty-acid--CoA ligase (Iso-C17:1), EC 6.2.1.3
   ATP0 [oryzae_c] + CoA0 [oryzae_c] + Fatty acid (Iso-C170 [oryzae_c] + 0.01 oryzae_rxn10021_oryzae_c0_oryzae_c upper bound [fraction_reaction] <-> PPi0 [oryzae_c] + H+0 [oryzae_c] + AMP0 [oryzae_c] + Iso-C170 [oryzae_c] + 0.01 oryzae_rxn10021_oryzae_c0_oryzae_c lower bound [fraction_reaction]
   Genes: oryzae_NC_016616_1_2983166_2981532 or oryzae_NC_016616_1_323658_322048 or oryzae_NC_016616_1_3448356_3446677 or oryzae_NC_016616_1_638917_637235

5. Palmitate:CoA ligase (AMP-forming), EC 6.2.1.3
   ATP0 [oryzae_c] + CoA0 [oryzae_c] + Palmitate0 [oryzae_c] + 0.01 oryzae_FACOAL160_oryzae_c upper bound [fraction_reaction] -> PPi0 [oryzae_c] + H+0 [oryzae_c] + AMP0 [oryzae_c] + Palmitoyl-CoA0 [oryzae_c]
   Genes: oryzae_NC_016616_1_2983166_2981532 or oryzae_NC_016616_1_323658_322048 or oryzae_NC_016616_1_3448356_3446677 or oryzae_NC_016616_1_638917_637235

6. FACOAL170(anteiso), EC 6.2.1.3
   ATP0 [oryzae_c] + CoA0 [oryzae_c] + fa120 [oryzae_c] + 0.01 oryzae_rxn05251_oryzae_c0_oryzae_c upper bound [fraction_reaction] -> PPi0 [oryzae_c] + AMP0 [oryzae_c] + fa12coa0 [oryzae_c]
   Genes: oryzae_NC_016616_1_2983166_2981532 or oryzae_NC_016616_1_323658_322048 or oryzae_NC_016616_1_3448356_3446677 or oryzae_NC_016616_1_638917_637235

7. FACOAL170(ISO), EC 6.2.1.3
   ATP0 [oryzae_c] + CoA0 [oryzae_c] + fa110 [oryzae_c] + 0.01 oryzae_rxn05252_oryzae_c0_oryzae_c upper bound [fraction_reaction] -> PPi0 [oryzae_c] + AMP0 [oryzae_c] + fa11coa0 [oryzae_c]
   Genes: oryzae_NC_016616_1_2983166_2981532 or oryzae_NC_016616_1_323658_322048 or oryzae_NC_016616_1_3448356_3446677 or oryzae_NC_016616_1_638917_637235

8. Dodecanoyl-[acyl-carrier-protein] hydrolase, EC 3.1.2.21
   H2O0 [oryzae_c] + Dodecanoyl-ACP0 [oryzae_c] + 0.01 oryzae_rxn06556_oryzae_c0_oryzae_c upper bound [fraction_reaction] -> H+0 [oryzae_c] + ACP0 [oryzae_c] + ddca0 [oryzae_c]
   Genes: oryzae_NC_016616_1_1100635_1098485 or oryzae_NC_016616_1_1111726_1113591 or oryzae_NC_016616_1_1708064_1710481 or oryzae_NC_016616_1_1731256_1733577

9. acyl-coenzyme A ligase, EC 6.2.1.3
   ATP0 [oryzae_c] + CoA0 [oryzae_c] + ddca0 [oryzae_c] + 0.01 oryzae_rxn09452_oryzae_c0_oryzae_c upper bound [fraction_reaction] -> PPi0 [oryzae_c] + H+0 [oryzae_c] + AMP0 [oryzae_c] + Lauroyl-CoA0 [oryzae_c]
   Genes: oryzae_NC_016616_1_2983166_2981532 or oryzae_NC_016616_1_323658_322048 or oryzae_NC_016616_1_3448356_3446677 or oryzae_NC_016616_1_638917_637235

10. R08158, EC 3.1.2.14
   H2O0 [oryzae_c] + Decanoyl-ACP0 [oryzae_c] + 0.01 oryzae_FA100ACPHi_oryzae_c upper bound [fraction_reaction] -> H+0 [oryzae_c] + ACP0 [oryzae_c] + Decanoate0 [oryzae_c]

11. RXN-13614.c, EC 6.2.1.3
   ATP0 [oryzae_c] + CoA0 [oryzae_c] + Decanoate0 [oryzae_c] + 0.01 oryzae_rxn09453_oryzae_c0_oryzae_c upper bound [fraction_reaction] -> PPi0 [oryzae_c] + H+0 [oryzae_c] + AMP0 [oryzae_c] + Decanoyl-CoA0 [oryzae_c]
   Genes: oryzae_NC_016616_1_2983166_2981532 or oryzae_NC_016616_1_323658_322048 or oryzae_NC_016616_1_3448356_3446677 or oryzae_NC_016616_1_638917_637235

12. R08159, EC 3.1.2.14
   H2O0 [oryzae_c] + Myristoyl-ACP0 [oryzae_c] + 0.01 oryzae_rxn08434_oryzae_c0_oryzae_c upper bound [fraction_reaction] -> H+0 [oryzae_c] + ACP0 [oryzae_c] + Myristic acid0 [oryzae_c]

13. acyl-coenzyme A ligase, EC 6.2.1.3
   ATP0 [oryzae_c] + CoA0 [oryzae_c] + Myristic acid0 [oryzae_c] + 0.01 oryzae_rxn05736_oryzae_c0_oryzae_c upper bound [fraction_reaction] -> PPi0 [oryzae_c] + H+0 [oryzae_c] + AMP0 [oryzae_c] + Myristoyl-CoA0 [oryzae_c]
   Genes: oryzae_NC_016616_1_2983166_2981532 or oryzae_NC_016616_1_323658_322048 or oryzae_NC_016616_1_3448356_3446677 or oryzae_NC_016616_1_638917_637235

14. R08157, EC 3.1.2.14
   H2O0 [oryzae_c] + Octanoyl-ACP0 [oryzae_c] + 0.01 oryzae_rxn08438_oryzae_c0_oryzae_c upper bound [fraction_reaction] -> H+0 [oryzae_c] + ACP0 [oryzae_c] + octanoate0 [oryzae_c]

15. octanoyl-CoA ligase, EC 6.2.1.3
   ATP0 [oryzae_c] + CoA0 [oryzae_c] + octanoate0 [oryzae_c] + 0.01 oryzae_FACOAL80_oryzae_c upper bound [fraction_reaction] -> PPi0 [oryzae_c] + H+0 [oryzae_c] + AMP0 [oryzae_c] + Octanoyl-CoA0 [oryzae_c]
   Genes: oryzae_NC_016616_1_2983166_2981532 or oryzae_NC_016616_1_323658_322048 or oryzae_NC_016616_1_3448356_3446677 or oryzae_NC_016616_1_638917_637235

16. fatty-acid-CoA ligase (decanoate transport via vectoral Co-A coupling), EC 6.2.1.3
   ATP0 [oryzae_c] + CoA0 [oryzae_c] + H+0 [oryzae_e] + Decanoate0 [oryzae_e] + 0.01 oryzae_rxn08448_c0 upper bound [fraction_reaction] -> PPi0 [oryzae_c] + 2 H+0 [oryzae_c] + AMP0 [oryzae_c] + Decanoyl-CoA0 [oryzae_c]
   Genes: oryzae_NC_016616_1_2983166_2981532 or oryzae_NC_016616_1_323658_322048 or oryzae_NC_016616_1_3448356_3446677 or oryzae_NC_016616_1_638917_637235

17. fatty-acid-CoA ligase (dodecanoate transport via vectoral Co-A coupling), EC 6.2.1.3
   ATP0 [oryzae_c] + CoA0 [oryzae_c] + H+0 [oryzae_e] + ddca0 [oryzae_e] + 0.01 oryzae_rxn08449_c0 upper bound [fraction_reaction] -> PPi0 [oryzae_c] + 2 H+0 [oryzae_c] + AMP0 [oryzae_c] + Lauroyl-CoA0 [oryzae_c]
   Genes: oryzae_NC_016616_1_2983166_2981532 or oryzae_NC_016616_1_323658_322048 or oryzae_NC_016616_1_3448356_3446677 or oryzae_NC_016616_1_638917_637235

18. fatty-acid-CoA ligase (tetradecanoate transport via vectoral Co-A coupling), EC 6.2.1.3
   ATP0 [oryzae_c] + CoA0 [oryzae_c] + H+0 [oryzae_e] + Myristic acid0 [oryzae_e] + 0.01 oryzae_rxn08450_c0 upper bound [fraction_reaction] -> PPi0 [oryzae_c] + 2 H+0 [oryzae_c] + AMP0 [oryzae_c] + Myristoyl-CoA0 [oryzae_c]
   Genes: oryzae_NC_016616_1_2983166_2981532 or oryzae_NC_016616_1_323658_322048 or oryzae_NC_016616_1_3448356_3446677 or oryzae_NC_016616_1_638917_637235

19. fatty-acid-CoA ligase (tetradecenoate transport via vectoral Co-A coupling), EC 6.2.1.3
   ATP0 [oryzae_c] + CoA0 [oryzae_c] + H+0 [oryzae_e] + tetradecenoate0 [oryzae_e] + 0.01 oryzae_rxn08451_c0 upper bound [fraction_reaction] -> PPi0 [oryzae_c] + H+0 [oryzae_c] + AMP0 [oryzae_c] + Tetradecenoyl-CoA0 [oryzae_c]
   Genes: oryzae_NC_016616_1_2983166_2981532 or oryzae_NC_016616_1_323658_322048 or oryzae_NC_016616_1_3448356_3446677 or oryzae_NC_016616_1_638917_637235

20. fatty-acid-CoA ligase (hexadecanoate transport via vectoral Co-A coupling), EC 6.2.1.3
   ATP0 [oryzae_c] + CoA0 [oryzae_c] + H+0 [oryzae_e] + Palmitate0 [oryzae_e] + 0.01 oryzae_rxn08452_c0 upper bound [fraction_reaction] -> PPi0 [oryzae_c] + 2 H+0 [oryzae_c] + AMP0 [oryzae_c] + Palmitoyl-CoA0 [oryzae_c]
   Genes: oryzae_NC_016616_1_2983166_2981532 or oryzae_NC_016616_1_323658_322048 or oryzae_NC_016616_1_3448356_3446677 or oryzae_NC_016616_1_638917_637235

21. fatty-acid-CoA ligase (hexadecenoate transport via vectoral Co-A coupling), EC 6.2.1.3
   ATP0 [oryzae_c] + CoA0 [oryzae_c] + H+0 [oryzae_e] + hexadecenoate0 [oryzae_e] + 0.01 oryzae_rxn08453_c0 upper bound [fraction_reaction] -> PPi0 [oryzae_c] + H+0 [oryzae_c] + AMP0 [oryzae_c] + Hexadecenoyl-CoA0 [oryzae_c]
   Genes: oryzae_NC_016616_1_2983166_2981532 or oryzae_NC_016616_1_323658_322048 or oryzae_NC_016616_1_3448356_3446677 or oryzae_NC_016616_1_638917_637235

22. fatty-acid-CoA ligase (octadecanoate transport via vectoral Co-A coupling), EC 6.2.1.3
   ATP0 [oryzae_c] + CoA0 [oryzae_c] + H+0 [oryzae_e] + ocdca0 [oryzae_e] + 0.01 oryzae_rxn08454_c0 upper bound [fraction_reaction] -> PPi0 [oryzae_c] + 2 H+0 [oryzae_c] + AMP0 [oryzae_c] + strcoa0 [oryzae_c]
   Genes: oryzae_NC_016616_1_2983166_2981532 or oryzae_NC_016616_1_323658_322048 or oryzae_NC_016616_1_3448356_3446677 or oryzae_NC_016616_1_638917_637235

23. fatty-acid-CoA ligase (octadecenoate transport via vectoral Co-A coupling), EC 6.2.1.3
   ATP0 [oryzae_c] + CoA0 [oryzae_c] + H+0 [oryzae_e] + octadecenoate0 [oryzae_e] + 0.01 oryzae_rxn08455_c0 upper bound [fraction_reaction] -> PPi0 [oryzae_c] + H+0 [oryzae_c] + AMP0 [oryzae_c] + Octadecenoyl-CoA0 [oryzae_c]
   Genes: oryzae_NC_016616_1_2983166_2981532 or oryzae_NC_016616_1_323658_322048 or oryzae_NC_016616_1_3448356_3446677 or oryzae_NC_016616_1_638917_637235

24. fatty-acid-CoA ligase (hexanoate transport via vectoral Co-A coupling), EC 6.2.1.3
   ATP0 [oryzae_c] + CoA0 [oryzae_c] + H+0 [oryzae_e] + Hexanoate0 [oryzae_e] + 0.01 oryzae_rxn08456_c0 upper bound [fraction_reaction] -> PPi0 [oryzae_c] + 2 H+0 [oryzae_c] + AMP0 [oryzae_c] + Hexanoyl-CoA0 [oryzae_c]
   Genes: oryzae_NC_016616_1_2983166_2981532 or oryzae_NC_016616_1_323658_322048 or oryzae_NC_016616_1_3448356_3446677 or oryzae_NC_016616_1_638917_637235

25. fatty-acid-CoA ligase (octanoate transport via vectoral Co-A coupling), EC 6.2.1.3
   ATP0 [oryzae_c] + CoA0 [oryzae_c] + H+0 [oryzae_e] + octanoate0 [oryzae_e] + 0.01 oryzae_rxn08457_c0 upper bound [fraction_reaction] -> PPi0 [oryzae_c] + 2 H+0 [oryzae_c] + AMP0 [oryzae_c] + Octanoyl-CoA0 [oryzae_c]
   Genes: oryzae_NC_016616_1_2983166_2981532 or oryzae_NC_016616_1_323658_322048 or oryzae_NC_016616_1_3448356_3446677 or oryzae_NC_016616_1_638917_637235

26. R08163, EC 3.1.2.14
   H2O0 [oryzae_c] + Octadecanoyl-ACP0 [oryzae_c] + 0.01 oryzae_rxn09456_oryzae_c0_oryzae_c upper bound [fraction_reaction] -> H+0 [oryzae_c] + ACP0 [oryzae_c] + ocdca0 [oryzae_c]

27. acyl-coenzyme A ligase, EC 6.2.1.3
   ATP0 [oryzae_c] + CoA0 [oryzae_c] + ocdca0 [oryzae_c] + 0.01 oryzae_FACOAL180_oryzae_c upper bound [fraction_reaction] -> PPi0 [oryzae_c] + H+0 [oryzae_c] + AMP0 [oryzae_c] + strcoa0 [oryzae_c]
   Genes: oryzae_NC_016616_1_2983166_2981532 or oryzae_NC_016616_1_323658_322048 or oryzae_NC_016616_1_3448356_3446677 or oryzae_NC_016616_1_638917_637235

28. RXN-9548.d, EC 3.1.2.14
   H2O0 [oryzae_c] + Stearoyl-[acylarrier protein]0 [oryzae_c] + 0.01 oryzae_rxn34724_oryzae_c0_oryzae_c upper bound [fraction_reaction] -> H+0 [oryzae_c] + ACP0 [oryzae_c] + ocdca0 [oryzae_c]

Subsystem: oleate biosynthesis I (plants)